Nicotinate and nicotinamide metabolism in Mesomycoplasma hyopneumoniae J
Subsystem of KBase model GCF_000008205.1, a genome-scale metabolic model of Mesomycoplasma hyopneumoniae J. It holds 11 reactions and 5 genes.
The model file names no subsystems; reactions are grouped by the subsystem or pathway that their identifiers have in BiGG, VMH, KEGG or MetaCyc, so a group may be only a fragment of its pathway.

reaction | equation | compartment | EC | gene rule | PMID
rxn01670_c0: Nicotinamide ribonucleotide phosphohydrolase | H2O + Nicotinamide ribonucleotide -> Phosphate + N-Ribosylnicotinamide | cytosol | 3.1.3.5 | MHJ_RS03340 | -
rxn01646_c0: N-Ribosylnicotinamide:orthophosphate ribosyltransferase | Phosphate + N-Ribosylnicotinamide <-> H+ + Nicotinamide + Ribose 1-phosphate | cytosol | 2.4.2.1 | MHJ_RS00415 | -
rxn01647_c0: Nicotinate D-ribonucleoside:orthophosphate ribosyltransferase | Phosphate + Nicotinate D-ribonucleoside <-> H+ + Niacin + Ribose 1-phosphate | cytosol | 2.4.2.1 | MHJ_RS00415 | -
rxn01265_c0: Nicotinate D-ribonucleotide:diphosphate phosphoribosyltransferase | PPi + Nicotinate ribonucleotide <-> PRPP + Niacin | cytosol | 2.4.2.11 | MHJ_RS02185 | -
rxn02402_c0: Nicotinate-nucleotide:pyrophosphate phosphoribosyltransferase (carboxylating) | H+ + PRPP + Quinolinate -> CO2 + PPi + Nicotinate ribonucleotide | cytosol | 2.4.2.19 | - | -
rxn02400_c0: Nicotinate D-ribonucleotide phosphohydrolase | H2O + Nicotinate ribonucleotide -> Phosphate + Nicotinate D-ribonucleoside | cytosol | 3.1.3.5 | MHJ_RS03340 | -
rxn02155_c0: ATP:nicotinamide-nucleotide adenylyltransferase | ATP + Nicotinate ribonucleotide <-> PPi + Deamido-NAD | cytosol | 2.7.7.1, 2.7.7.18 | MHJ_RS02530 | -
rxn00138_c0: deamido-NAD+:ammonia ligase (AMP-forming) | ATP + NH3 + Deamido-NAD -> NAD + PPi + AMP + 2 H+ | cytosol | 6.3.1.5, 6.3.5.1 | nadE [MHJ_RS02515] | -
rxn00088_c0: NADP+ 2'-phosphohydrolase | NAD + Phosphate -> H2O + NADP | cytosol | 3.1.3.-, 3.1.3.2 | - | -
rxn00338_c0: L-aspartate:oxygen oxidoreductase | O2 + L-Aspartate -> H2O2 + H+ + Iminoaspartate | cytosol | 1.4.3.16 | - | -
rxn02988_c0: glycerone phosphate:iminosuccinate alkyltransferase (cyclizing) | Glycerone-phosphate + Iminoaspartate -> 2 H2O + Phosphate + Quinolinate | cytosol | 2.5.1.72 | - | -

Genes: MHJ_RS03340, MHJ_RS02530, MHJ_RS00415, MHJ_RS02185, nadE